Fatty acid degradation in Aggregatibacter actinomycetemcomitans ANH9381
Subsystem of Path2Models BMID000000140347, a genome-scale metabolic model of Aggregatibacter actinomycetemcomitans ANH9381. It holds 5 reactions and 9 genes.
The model assigns no subsystems; reactions are grouped by the KEGG pathway of their KEGG reaction, so a group may be only a fragment of its pathway. Arrows are two-way because the pipeline did not curate directions.

1. Long-chain-fatty-acid:[acyl-carrier-protein] ligase (AMP-forming) (MNXR59248_i), EC 6.2.1.20
   ATP + oleate + holo-[acyl-carrier protein] <-> diphosphate(3-) + AMP + acyl-[acyl-carrier protein]  (intracellular)
   Genes: ANH9381_1666

2. Palmitate:CoA ligase (AMP-forming) (MNXR2003_i), EC 6.2.1.12, 6.2.1.3
   diphosphate(3-) + AMP + palmitoyl-CoA <-> palmitate + CoA + ATP  (intracellular)
   Genes: ANH9381_0309 or ANH9381_2051 or MetaCyc_GHNV_1965_MONOMER

3. butanoyl-CoA:acetyl-CoA C-butanoyltransferase (MNXR343_i), EC 2.3.1.155, 2.3.1.16, 2.3.1.9
   CoA + 3-oxohexanoyl-CoA <-> acetyl-CoA(4-) + butanoyl-CoA  (intracellular)
   Genes: ANH9381_0412

4. Acetyl-CoA:acetyl-CoA C-acetyltransferase (MNXR341_i), EC 2.3.1.16, 2.3.1.9
   CoA + acetoacetyl-CoA(4-) <-> 2 acetyl-CoA(4-)  (intracellular)
   Genes: ANH9381_0412

5. primary_alcohol:NAD+ oxidoreductase (MNXR5765_i), EC 1.1.1.1, 1.1.1.71
   H(+) + NADH(2-) + aldehyde <-> NAD(+) + a primary alcohol  (intracellular)
   Genes: ANH9381_0908 or ANH9381_2191 or MetaCyc_GHNV_1095_MONOMER or MetaCyc_GHNV_2098_MONOMER

Genes: ANH9381_1666, ANH9381_0412, ANH9381_0908, ANH9381_2191, MetaCyc_GHNV_1095_MONOMER, MetaCyc_GHNV_2098_MONOMER, ANH9381_0309, ANH9381_2051, MetaCyc_GHNV_1965_MONOMER